One subsystem of AGORA2 Desulfovibrio sp 6 1 46AFAA, a genome-scale metabolic model of Desulfovibrio sp 6 1 46AFAA, version 2.01: 8 reactions and 7 genes.

reaction | equation | compartment | EC | gene rule | PMID
anthranilate synthase | chorismate + L-glutamine => anthranilate + L-glutamate + proton + Pyruvate | cytosol | 4.1.3.27 | HMPREF1022_RS06685 and HMPREF1022_RS06680 | -
anthranilate phosphoribosyltransferase | anthranilate + 5-Phospho-alpha-D-ribose 1-diphosphate => Diphosphate + N-(5-Phospho-D-ribosyl)anthranilate | cytosol | 2.4.2.18 | HMPREF1022_RS06685 | -
phosphoribosylanthranilate isomerase | N-(5-Phospho-D-ribosyl)anthranilate <=> 1-(2-Carboxyphenylamino)-1-deoxy-D-ribulose 5-phosphate | cytosol | 5.3.1.24 | HMPREF1022_RS06695 | -
indole-3-glycerol-phosphate synthase | 1-(2-Carboxyphenylamino)-1-deoxy-D-ribulose 5-phosphate + proton => C-(3-Indolyl)-glycerol 3-phosphate + Carbon dioxide + Water | cytosol | 4.1.1.48 | HMPREF1022_RS06690 | -
tryptophan synthase (indoleglycerol phosphate) | C-(3-Indolyl)-glycerol 3-phosphate + L-serine => Glyceraldehyde 3-phosphate + Water + L-tryptophan | cytosol | 4.2.1.20 | (HMPREF1022_RS06700 or HMPREF1022_RS09675) and HMPREF1022_RS06705 | -
(1S,2R)-1-C-(indol-3-yl)glycerol 3-phosphate | C-(3-Indolyl)-glycerol 3-phosphate <=> Glyceraldehyde 3-phosphate + Indole | cytosol | 4.2.1.20 | HMPREF1022_RS06705 and (HMPREF1022_RS09675 or HMPREF1022_RS06700) | -
tryptophan synthase (indole) | Indole + L-serine => Water + L-tryptophan | cytosol | 4.2.1.122, 4.2.1.20 | (HMPREF1022_RS06700 or HMPREF1022_RS09675) and HMPREF1022_RS06705 | -
anthranilate synthase 2 | chorismate + Ammonium => anthranilate + Water + proton + Pyruvate | cytosol | 4.1.3.27 | HMPREF1022_RS06680 and HMPREF1022_RS06685 | -

Genes: HMPREF1022_RS06685, HMPREF1022_RS06680, HMPREF1022_RS06690, HMPREF1022_RS06695, HMPREF1022_RS06700, HMPREF1022_RS09675, HMPREF1022_RS06705

Subsystem: Tryptophan metabolism